Model Exported from COBRA Toolbox (emilpaulitz/PCM): MetaCyc:L-arginine degradation VI (arginase 2 pathway)
Organism: Arabidopsis thaliana
3 reactions and 1 gene.

1. (spontaneous)
   L-glutamic <=> H2O, water + H+, proton + (S)-1-pyrroline-5-carboxylate  (chloroplast)

2. L-arginine amidinohydrolase, EC 3.5.3.1
   H2O, water + L-Arginine <=> L-Ornithine + Urea  (chloroplast)
   Genes: ARGAH2 [At4g08870]
   Note: Imported from aragem model, gpr from Uniprot

3. L-ornithine:2-oxo-acid aminotransferase, EC 2.6.1.13
   alpha-Ketoglutarate, 2-Oxoglutarate + L-Ornithine + H+, proton <=> Glutamate + L-glutamic  (chloroplast)
   Note: Evidence and GPR from Uniprot or BRENDA